Inositol phosphate metabolism in an organism or community that the file does not name
Subsystem of SRR9274689.asm1 (Gibbons-Lab/2021_microbiome_course_data), a genome-scale metabolic model of an organism or community that the file does not name. It holds 3 reactions and 3 genes.
The model file names no subsystems; reactions are grouped by the subsystem or pathway that their identifiers have in BiGG, VMH, KEGG or MetaCyc, so a group may be only a fragment of its pathway.

1. Myo Inositol 1 phosphate synthase (MI1PS), EC 5.5.1.4
   D-Glucose 6-phosphate => 1D-myo-Inositol 1-phosphate  (cytosol)
   Genes: k141_220_35 or k141_2_19

2. 1D-myo-inositol-3-phosphate lyase (isomerizing) (MI3PS), EC 5.5.1.4
   D-Glucose 6-phosphate <=> 1D-myo-Inositol 3-phosphate  (cytosol)
   Genes: k141_2_19

3. 1D-myo-Inositol 3-phosphate phosphohydrolase (MI3PP), EC 3.1.3.25
   H2O + 1D-myo-Inositol 3-phosphate => Myo-Inositol + Phosphate  (cytosol)
   Genes: k141_71_2